Biosynthesis of cofactors - Xenorhabdus doucetiae (part 1 of 2)
KEGG pathway xdo01240
Organism: Xenorhabdus doucetiae (Prokaryotes > Bacteria > Enterobacteria > Xenorhabdus)
Derived from the reference map by orthology, which does not show that the pathway is active here.
Class: Pathway map

## Heme biosynthesis, plants and bacteria, glutamate => heme (module M00121, complete in this genome)
(1) L-Glutamate => L-Glutamyl-tRNA(Glu). tRNA(Glu) + L-Glutamate + ATP <=> L-Glutamyl-tRNA(Glu) + Diphosphate + AMP (R05578, EC 6.1.1.17). Catalysed by glutamyl-tRNA synthetase: gltX (XDD1_2698).
(2) L-Glutamyl-tRNA(Glu) => (S)-4-Amino-5-oxopentanoate. L-Glutamyl-tRNA(Glu) + NADPH + H+ <=> (S)-4-Amino-5-oxopentanoate + tRNA(Glu) + NADP+ (R04109, EC 1.2.1.70). Catalysed by glutamyl-tRNA reductase: hemA (XDD1_2003).
(3) (S)-4-Amino-5-oxopentanoate => 5-Aminolevulinate. 5-Aminolevulinate <=> (S)-4-Amino-5-oxopentanoate (R02272, EC 5.4.3.8). Catalysed by glutamate-1-semialdehyde 2,1-aminomutase: hemL (XDD1_3119).
(4) 5-Aminolevulinate => Porphobilinogen. 2 5-Aminolevulinate <=> Porphobilinogen + 2 H2O (R00036, EC 4.2.1.24). Catalysed by porphobilinogen synthase: hemB (XDD1_3193).
(5) Porphobilinogen => Hydroxymethylbilane. 4 Porphobilinogen + H2O <=> Hydroxymethylbilane + 4 Ammonia (R00084, EC 2.5.1.61). Catalysed by hydroxymethylbilane synthase: hemC (XDD1_0363).
(6) Hydroxymethylbilane => Uroporphyrinogen III. Hydroxymethylbilane <=> Uroporphyrinogen III + H2O (R03165, EC 4.2.1.75). Catalysed by uroporphyrinogen-III synthase: hemD (XDD1_0362).
(7) Uroporphyrinogen III => Coproporphyrinogen III. Uroporphyrinogen III <=> Coproporphyrinogen III + 4 CO2 (R03197, EC 4.1.1.37). Catalysed by uroporphyrinogen decarboxylase: hemE (XDD1_3613).
(8) Coproporphyrinogen III => Protoporphyrinogen IX. Coproporphyrinogen III + Oxygen <=> Protoporphyrinogen IX + 2 CO2 + 2 H2O (R03220, EC 1.3.3.3). Catalysed by coproporphyrinogen III oxidase: hemF (XDD1_2759). Alternatively: Coproporphyrinogen III + 2 S-Adenosyl-L-methionine <=> Protoporphyrinogen IX + 2 CO2 + 2 L-Methionine + 2 5'-Deoxyadenosine (R06895, EC 1.3.98.3). Catalysed by oxygen-independent coproporphyrinogen III oxidase: hemN (XDD1_3840).
(9) Protoporphyrinogen IX => Protoporphyrin. Protoporphyrinogen IX + 3 Quinone <=> Protoporphyrin + 3 Hydroquinone (R09489, EC 1.3.5.3). Catalysed by menaquinone-dependent protoporphyrinogen oxidase: hemG (XDD1_3184).
(10) Protoporphyrin => Heme. Protoporphyrin + Fe2+ <=> Heme + 2 H+ (R00310, EC 4.98.1.1). Catalysed by protoporphyrin/coproporphyrin ferrochelatase: hemH (XDD1_0912).

## Pimeloyl-ACP biosynthesis, BioC-BioH pathway, malonyl-ACP => pimeloyl-ACP (module M00572, complete in this genome)
(1) Malonyl-[acyl-carrier protein] => Malonyl-[acp] methyl ester. S-Adenosyl-L-methionine + Malonyl-[acyl-carrier protein] <=> S-Adenosyl-L-homocysteine + Malonyl-[acp] methyl ester (R09543, EC 2.1.1.197). Catalysed by malonyl-CoA O-methyltransferase: bioC (XDD1_1473).
(2) Malonyl-[acp] methyl ester => 3-Ketoglutaryl-[acp] methyl ester. Malonyl-[acp] methyl ester + Malonyl-[acyl-carrier protein] <=> 3-Ketoglutaryl-[acp] methyl ester + CO2 + Acyl-carrier protein (R10115, EC 2.3.1.179, 2.3.1.41). Catalysed by 3-oxoacyl-[acyl-carrier-protein] synthase I: fabB (XDD1_2640), XDD1_3472; 3-oxoacyl-[acyl-carrier-protein] synthase II: fabF (XDD1_2501), XDD1_3475.
(3) 3-Ketoglutaryl-[acp] methyl ester => 3-Hydroxyglutaryl-[acp] methyl ester. 3-Ketoglutaryl-[acp] methyl ester + NADPH + H+ <=> 3-Hydroxyglutaryl-[acp] methyl ester + NADP+ (R10116, EC 1.1.1.100). Catalysed by 3-oxoacyl-[acyl-carrier protein] reductase: fabG (XDD1_2503), XDD1_2683, fabG (XDD1_2932), fabG (XDD1_3344), fabG (XDD1_3474).
(4) 3-Hydroxyglutaryl-[acp] methyl ester => Enoylglutaryl-[acp] methyl ester. 3-Hydroxyglutaryl-[acp] methyl ester <=> Enoylglutaryl-[acp] methyl ester + H2O (R10117, EC 4.2.1.59). Catalysed by 3-hydroxyacyl-[acyl-carrier-protein] dehydratase: fabZ (XDD1_3295).
(5) Enoylglutaryl-[acp] methyl ester => Glutaryl-[acp] methyl ester. Enoylglutaryl-[acp] methyl ester + NADPH + H+ <=> Glutaryl-[acp] methyl ester + NADP+ (R10118, EC 1.3.1.10). Catalysed by enoyl-[acyl-carrier protein] reductase I: fabI (XDD1_1869).
(6) Glutaryl-[acp] methyl ester => 3-Ketopimeloyl-[acp] methyl ester. Glutaryl-[acp] methyl ester + Malonyl-[acyl-carrier protein] <=> 3-Ketopimeloyl-[acp] methyl ester + CO2 + Acyl-carrier protein (R10119, EC 2.3.1.179, 2.3.1.41). Catalysed by 3-oxoacyl-[acyl-carrier-protein] synthase I: fabB, XDD1_3472; 3-oxoacyl-[acyl-carrier-protein] synthase II: fabF, XDD1_3475.
(7) 3-Ketopimeloyl-[acp] methyl ester => 3-Hydroxypimeloyl-[acp] methyl ester. 3-Ketopimeloyl-[acp] methyl ester + NADPH + H+ <=> 3-Hydroxypimeloyl-[acp] methyl ester + NADP+ (R10120, EC 1.1.1.100). Catalysed by 3-oxoacyl-[acyl-carrier protein] reductase: fabG, XDD1_2683.
(8) 3-Hydroxypimeloyl-[acp] methyl ester => Enoylpimeloyl-[acp] methyl ester. 3-Hydroxypimeloyl-[acp] methyl ester <=> Enoylpimeloyl-[acp] methyl ester + H2O (R10121, EC 4.2.1.59). Catalysed by 3-hydroxyacyl-[acyl-carrier-protein] dehydratase: fabZ.
(9) Enoylpimeloyl-[acp] methyl ester => Pimeloyl-[acyl-carrier protein] methyl ester. Enoylpimeloyl-[acp] methyl ester + NADPH + H+ <=> Pimeloyl-[acyl-carrier protein] methyl ester + NADP+ (R10122, EC 1.3.1.10). Catalysed by enoyl-[acyl-carrier protein] reductase I: fabI.
(10) Pimeloyl-[acyl-carrier protein] methyl ester => Pimeloyl-[acyl-carrier protein]. Pimeloyl-[acyl-carrier protein] methyl ester + H2O <=> Pimeloyl-[acyl-carrier protein] + Methanol (R09725, EC 3.1.1.85). Catalysed by pimeloyl-[acyl-carrier protein] methyl ester esterase: bioH (XDD1_3890).

## Riboflavin biosynthesis, plants and bacteria, GTP => riboflavin/FMN/FAD (module M00125, complete in this genome)
(1) GTP => 2,5-Diamino-6-(5-phospho-D-ribosylamino)pyrimidin-4(3H)-one. GTP + 4 H2O <=> Formate + 2,5-Diamino-6-(5-phospho-D-ribosylamino)pyrimidin-4(3H)-one + 2 Orthophosphate (R00425, EC 3.5.4.25). Catalysed by GTP cyclohydrolase II: ribA (XDD1_2202).
(2) 2,5-Diamino-6-(5-phospho-D-ribosylamino)pyrimidin-4(3H)-one => 5-Amino-6-(5'-phosphoribosylamino)uracil. 2,5-Diamino-6-(5-phospho-D-ribosylamino)pyrimidin-4(3H)-one + H2O <=> 5-Amino-6-(5'-phosphoribosylamino)uracil + Ammonia (R03459, EC 3.5.4.26). Catalysed by diaminohydroxyphosphoribosylaminopyrimidine deaminase / 5-amino-6-(5-phosphoribosylamino)uracil reductase: ribD (XDD1_0838).
(3) 5-Amino-6-(5'-phosphoribosylamino)uracil => 5-Amino-6-(5'-phospho-D-ribitylamino)uracil. 5-Amino-6-(5'-phospho-D-ribitylamino)uracil + NADP+ <=> 5-Amino-6-(5'-phosphoribosylamino)uracil + NADPH + H+ (R03458, EC 1.1.1.193). Catalysed by diaminohydroxyphosphoribosylaminopyrimidine deaminase / 5-amino-6-(5-phosphoribosylamino)uracil reductase: ribD.
(4) 5-Amino-6-(5'-phospho-D-ribitylamino)uracil => 5-Amino-6-(1-D-ribitylamino)uracil. 5-Amino-6-(5'-phospho-D-ribitylamino)uracil + H2O <=> 5-Amino-6-(1-D-ribitylamino)uracil + Orthophosphate (R07280, EC 3.1.3.104). Catalysed by FMN hydrolase / 5-amino-6-(5-phospho-D-ribitylamino)uracil phosphatase: XDD1_0371.
(5) New starting compound: D-Ribulose 5-phosphate => L-3,4-Dihydroxybutan-2-one 4-phosphate. D-Ribulose 5-phosphate <=> L-3,4-Dihydroxybutan-2-one 4-phosphate + Formate (R07281, EC 4.1.99.12). Catalysed by 3,4-dihydroxy 2-butanone 4-phosphate synthase: ribB (XDD1_3405).
(6) 5-Amino-6-(1-D-ribitylamino)uracil + L-3,4-Dihydroxybutan-2-one 4-phosphate => 6,7-Dimethyl-8-(D-ribityl)lumazine. 5-Amino-6-(1-D-ribitylamino)uracil + L-3,4-Dihydroxybutan-2-one 4-phosphate <=> 6,7-Dimethyl-8-(D-ribityl)lumazine + 2 H2O + Orthophosphate (R04457, EC 2.5.1.78). Catalysed by 6,7-dimethyl-8-ribityllumazine synthase: ribH (XDD1_0839).
(7) 6,7-Dimethyl-8-(D-ribityl)lumazine => Riboflavin. 2 6,7-Dimethyl-8-(D-ribityl)lumazine <=> Riboflavin + 5-Amino-6-(1-D-ribitylamino)uracil (R00066, EC 2.5.1.9). Catalysed by riboflavin synthase: ribE (XDD1_0931), ribE (XDD1_1852).
(8) Riboflavin => FMN. ATP + Riboflavin <=> ADP + FMN (R00549, EC 2.7.1.26). Catalysed by riboflavin kinase / FMN adenylyltransferase: ribF (XDD1_0754).
(9) FMN => FAD. ATP + FMN <=> Diphosphate + FAD (R00161, EC 2.7.7.2). Catalysed by riboflavin kinase / FMN adenylyltransferase: ribF.

## Menaquinone biosynthesis, chorismate (+ polyprenyl-PP) => menaquinol (module M00116, complete in this genome)
(1) Chorismate <=> Isochorismate (R01717, EC 5.4.4.2). Catalysed by menaquinone-specific isochorismate synthase: menF (XDD1_2571).
(2) Isochorismate => 2-Succinyl-5-enolpyruvyl-6-hydroxy-3-cyclohexene-1-carboxylate. Isochorismate + 2-Oxoglutarate <=> 2-Succinyl-5-enolpyruvyl-6-hydroxy-3-cyclohexene-1-carboxylate + CO2 (R08165, EC 2.2.1.9). Catalysed by 2-succinyl-5-enolpyruvyl-6-hydroxy-3-cyclohexene-1-carboxylate synthase: menD (XDD1_2570).
(3) 2-Succinyl-5-enolpyruvyl-6-hydroxy-3-cyclohexene-1-carboxylate => (1R,6R)-6-Hydroxy-2-succinylcyclohexa-2,4-diene-1-carboxylate. 2-Succinyl-5-enolpyruvyl-6-hydroxy-3-cyclohexene-1-carboxylate <=> (1R,6R)-6-Hydroxy-2-succinylcyclohexa-2,4-diene-1-carboxylate + Pyruvate (R08166, EC 4.2.99.20). Catalysed by 2-succinyl-6-hydroxy-2,4-cyclohexadiene-1-carboxylate synthase: menH (XDD1_2569).
(4) (1R,6R)-6-Hydroxy-2-succinylcyclohexa-2,4-diene-1-carboxylate => 2-Succinylbenzoate. 2-Succinylbenzoate + H2O <=> (1R,6R)-6-Hydroxy-2-succinylcyclohexa-2,4-diene-1-carboxylate (R04031, EC 4.2.1.113). Catalysed by o-succinylbenzoate synthase: menC (XDD1_2567).
(5) 2-Succinylbenzoate => 2-Succinylbenzoyl-CoA. ATP + 2-Succinylbenzoate + CoA <=> AMP + Diphosphate + 2-Succinylbenzoyl-CoA (R04030, EC 6.2.1.26). Catalysed by o-succinylbenzoate---CoA ligase: menE (XDD1_2566).
(6) 2-Succinylbenzoyl-CoA => 1,4-Dihydroxy-2-naphthoyl-CoA. 2-Succinylbenzoyl-CoA <=> 1,4-Dihydroxy-2-naphthoyl-CoA + H2O (R07263, EC 4.1.3.36). Catalysed by naphthoate synthase: menB (XDD1_2568).
(7) 1,4-Dihydroxy-2-naphthoyl-CoA => 1,4-Dihydroxy-2-naphthoate. 1,4-Dihydroxy-2-naphthoyl-CoA + H2O <=> 1,4-Dihydroxy-2-naphthoate + CoA (R07262, EC 3.1.2.28). Catalysed by 1,4-dihydroxy-2-naphthoyl-CoA hydrolase: ydiI (XDD1_1846).
(8) 1,4-Dihydroxy-2-naphthoate + all-trans-Polyprenyl diphosphate => Demethylmenaquinol. all-trans-Polyprenyl diphosphate + 1,4-Dihydroxy-2-naphthoate <=> Demethylmenaquinol + Diphosphate + CO2 (R10757, EC 2.5.1.74). Catalysed by 1,4-dihydroxy-2-naphthoate polyprenyltransferase: menA (XDD1_0194).
(9) Demethylmenaquinol => Menaquinol. Demethylmenaquinol + S-Adenosyl-L-methionine <=> Menaquinol + S-Adenosyl-L-homocysteine (R09736, EC 2.1.1.163). Catalysed by demethylmenaquinone methyltransferase / 2-methoxy-6-polyprenyl-1,4-benzoquinol methylase: ubiE (XDD1_3199).

## Ubiquinone biosynthesis, prokaryotes, chorismate (+ polyprenyl-PP) => ubiquinol (module M00117, complete in this genome)
(1) Chorismate <=> 4-Hydroxybenzoate. 4-Hydroxybenzoate + Pyruvate <=> Chorismate (R01302, EC 4.1.3.40). Catalysed by chorismate lyase: ubiC (XDD1_3261).
(2) 4-Hydroxybenzoate + all-trans-Polyprenyl diphosphate => 4-Hydroxy-3-polyprenylbenzoate. all-trans-Polyprenyl diphosphate + 4-Hydroxybenzoate <=> 4-Hydroxy-3-polyprenylbenzoate + Diphosphate (R05000, EC 2.5.1.39). Catalysed by 4-hydroxybenzoate polyprenyltransferase: ubiA (XDD1_3260).
(3) 4-Hydroxy-3-polyprenylbenzoate => 2-Polyprenylphenol. 2-Polyprenylphenol + CO2 <=> 4-Hydroxy-3-polyprenylbenzoate (R04985, EC 4.1.1.98). Catalysed by 4-hydroxy-3-polyprenylbenzoate decarboxylase: ubiD (XDD1_3191); flavin prenyltransferase: ubiX (XDD1_2658).
(4) 2-Polyprenylphenol => 2-Polyprenyl-6-hydroxyphenol. 2-Polyprenylphenol + NADPH + H+ + Oxygen <=> 2-Polyprenyl-6-hydroxyphenol + NADP+ + H2O (R08768, EC 1.14.13.240). Catalysed by 2-polyprenylphenol 6-hydroxylase: visC (XDD1_2975).
(5) 2-Polyprenyl-6-hydroxyphenol => 2-Polyprenyl-6-methoxyphenol. 2-Polyprenyl-6-hydroxyphenol + S-Adenosyl-L-methionine <=> 2-Polyprenyl-6-methoxyphenol + S-Adenosyl-L-homocysteine (R08769, EC 2.1.1.222). Catalysed by 2-polyprenyl-6-hydroxyphenyl methylase / 3-demethylubiquinone-9 3-methyltransferase: ubiG (XDD1_2558).
(6) 2-Polyprenyl-6-methoxyphenol => 2-Methoxy-6-all-trans-polyprenyl-1,4-benzoquinol. 2-Polyprenyl-6-methoxyphenol + Oxygen <=> 2-Methoxy-6-all-trans-polyprenyl-1,4-benzoquinol + H2O (R12658, EC 1.14.13.-). Catalysed by 2-octaprenyl-6-methoxyphenol hydroxylase: ubiH (XDD1_2976).
(7) 2-Methoxy-6-all-trans-polyprenyl-1,4-benzoquinol => 5-Methoxy-2-methyl-3-(all-trans-polyprenyl)benzene-1,4-diol. S-Adenosyl-L-methionine + 2-Methoxy-6-all-trans-polyprenyl-1,4-benzoquinol <=> S-Adenosyl-L-homocysteine + 5-Methoxy-2-methyl-3-(all-trans-polyprenyl)benzene-1,4-diol (R09737, EC 2.1.1.201). Catalysed by demethylmenaquinone methyltransferase / 2-methoxy-6-polyprenyl-1,4-benzoquinol methylase: ubiE.
(8) 5-Methoxy-2-methyl-3-(all-trans-polyprenyl)benzene-1,4-diol => 3-Demethylubiquinol. 5-Methoxy-2-methyl-3-(all-trans-polyprenyl)benzene-1,4-diol + Reduced acceptor + Oxygen <=> 3-Demethylubiquinol + Acceptor + H2O (R12067, EC 1.14.99.60). Catalysed by 3-demethoxyubiquinol 3-hydroxylase: ubiF (XDD1_1294).
(9) 3-Demethylubiquinol => Ubiquinol. S-Adenosyl-L-methionine + 3-Demethylubiquinol <=> S-Adenosyl-L-homocysteine + Ubiquinol (R12657, EC 2.1.1.64). Catalysed by 2-polyprenyl-6-hydroxyphenyl methylase / 3-demethylubiquinone-9 3-methyltransferase: ubiG.

## Tetrahydrofolate biosynthesis, GTP => THF (module M00126, complete in this genome)
(1) GTP => Formamidopyrimidine nucleoside triphosphate. GTP + H2O <=> Formamidopyrimidine nucleoside triphosphate (R00428, EC 3.5.4.16). Catalysed by GTP cyclohydrolase IA: folE (XDD1_1438).
(2) Formamidopyrimidine nucleoside triphosphate => 2,5-Diaminopyrimidine nucleoside triphosphate. Formamidopyrimidine nucleoside triphosphate + H2O <=> 2,5-Diaminopyrimidine nucleoside triphosphate + Formate (R05046, EC 3.5.4.16). Catalysed by GTP cyclohydrolase IA: folE.
(3) 2,5-Diaminopyrimidine nucleoside triphosphate <=> 2,5-Diamino-6-(5'-triphosphoryl-3',4'-trihydroxy-2'-oxopentyl)-amino-4-oxopyrimidine (R05048, EC 3.5.4.16). Catalysed by GTP cyclohydrolase IA: folE.
(4) 2,5-Diamino-6-(5'-triphosphoryl-3',4'-trihydroxy-2'-oxopentyl)-amino-4-oxopyrimidine => 7,8-Dihydroneopterin 3'-triphosphate. 7,8-Dihydroneopterin 3'-triphosphate + H2O <=> 2,5-Diamino-6-(5'-triphosphoryl-3',4'-trihydroxy-2'-oxopentyl)-amino-4-oxopyrimidine (R04639, EC 3.5.4.16). Catalysed by GTP cyclohydrolase IA: folE.
(5) 7,8-Dihydroneopterin 3'-triphosphate => Dihydroneopterin phosphate. 7,8-Dihydroneopterin 3'-triphosphate + H2O <=> Dihydroneopterin phosphate + Diphosphate (R04638, EC 3.6.1.67). Catalysed by dihydroneopterin triphosphate diphosphatase: nudB (XDD1_2062).
(6) Dihydroneopterin phosphate => 7,8-Dihydroneopterin. Reaction R04621. No gene is listed for this step.
- Alternative to steps 5-6: 7,8-Dihydroneopterin 3'-triphosphate => 7,8-Dihydroneopterin. 7,8-Dihydroneopterin 3'-triphosphate + 3 H2O <=> 7,8-Dihydroneopterin + 3 Orthophosphate (R04620, EC 3.1.3.1). Catalysed by alkaline phosphatase: phoA (XDD1_0658).
(7) 7,8-Dihydroneopterin => 6-(Hydroxymethyl)-7,8-dihydropterin. 7,8-Dihydroneopterin <=> Glycolaldehyde + 6-(Hydroxymethyl)-7,8-dihydropterin (R03504, EC 4.1.2.25). Catalysed by 7,8-dihydroneopterin aldolase/epimerase/oxygenase: folB (XDD1_3412).
(8) 6-(Hydroxymethyl)-7,8-dihydropterin => 6-Hydroxymethyl-7,8-dihydropterin diphosphate. ATP + 6-(Hydroxymethyl)-7,8-dihydropterin <=> AMP + 6-Hydroxymethyl-7,8-dihydropterin diphosphate (R03503, EC 2.7.6.3). Catalysed by 2-amino-4-hydroxy-6-hydroxymethyldihydropteridine diphosphokinase: folK (XDD1_3104).
(9) From the product of step 7: 6-(Hydroxymethyl)-7,8-dihydropterin => Dihydropteroate. 6-(Hydroxymethyl)-7,8-dihydropterin + 4-Aminobenzoate <=> Dihydropteroate + H2O (R03066, EC 2.5.1.15). Catalysed by dihydropteroate synthase: folP (XDD1_0473).
(10) From the product of step 8: 6-Hydroxymethyl-7,8-dihydropterin diphosphate => Dihydropteroate. 6-Hydroxymethyl-7,8-dihydropterin diphosphate + 4-Aminobenzoate <=> Diphosphate + Dihydropteroate (R03067, EC 2.5.1.15). Catalysed by dihydropteroate synthase: folP.
(11) Dihydropteroate => Dihydrofolate. ATP + Dihydropteroate + L-Glutamate <=> ADP + Orthophosphate + Dihydrofolate (R02237, EC 6.3.2.12, 6.3.2.17). Catalysed by dihydrofolate synthase / folylpolyglutamate synthase: folC (XDD1_2654).
(12) Dihydrofolate <=> Tetrahydrofolate. Tetrahydrofolate + NAD+ <=> Dihydrofolate + NADH + H+ (R00936, EC 1.5.1.3). Catalysed by dihydrofolate reductase: folA (XDD1_3392). Alternatively: Tetrahydrofolate + NADP+ <=> Dihydrofolate + NADPH + H+ (R00939, EC 1.5.1.3). Catalysed by dihydrofolate reductase: folA.

## Thiamine biosynthesis, prokaryotes, AIR (+ DXP/tyrosine) => TMP/TPP (module M00127, complete in this genome)
(1) Sulfur-carrier protein => Adenylyl-[sulfur-carrier protein]. Sulfur-carrier protein + ATP <=> Adenylyl-[sulfur-carrier protein] + Diphosphate (R07459, EC 2.7.7.73). Catalysed by sulfur carrier protein ThiS adenylyltransferase: thiF (XDD1_3617).
(2) Adenylyl-[sulfur-carrier protein] => Thiocarboxy-[sulfur-carrier protein]. [Enzyme]-S-sulfanylcysteine + Adenylyl-[sulfur-carrier protein] + Reduced acceptor <=> AMP + Thiocarboxy-[sulfur-carrier protein] + [Enzyme]-cysteine + Acceptor (R07461, EC 2.8.1.4). Catalysed by tRNA uracil 4-sulfurtransferase: thiI (XDD1_0860).
(3) New starting compound: L-Tyrosine => Iminoglycine. L-Tyrosine + S-Adenosyl-L-methionine + Reduced acceptor <=> Iminoglycine + 4-Cresol + 5'-Deoxyadenosine + L-Methionine + Acceptor (R10246, EC 4.1.99.19). Catalysed by 2-iminoacetate synthase: thiH (XDD1_3620).
(4) 1-Deoxy-D-xylulose 5-phosphate + Iminoglycine + Thiocarboxy-[sulfur-carrier protein] => 2-[(2R,5Z)-2-Carboxy-4-methylthiazol-5(2H)-ylidene]ethyl phosphate. 1-Deoxy-D-xylulose 5-phosphate + Iminoglycine + Thiocarboxy-[sulfur-carrier protein] <=> 2-[(2R,5Z)-2-Carboxy-4-methylthiazol-5(2H)-ylidene]ethyl phosphate + Sulfur-carrier protein + 2 H2O (R10247, EC 2.8.1.10). Catalysed by thiazole synthase: thiG (XDD1_3619).
(5) 2-[(2R,5Z)-2-Carboxy-4-methylthiazol-5(2H)-ylidene]ethyl phosphate => 2-(2-Carboxy-4-methylthiazol-5-yl)ethyl phosphate. Reaction R09977. No gene is listed for this step.
(6) New starting compound: Aminoimidazole ribotide => 4-Amino-2-methyl-5-(phosphooxymethyl)pyrimidine. Aminoimidazole ribotide + S-Adenosyl-L-methionine <=> 4-Amino-2-methyl-5-(phosphooxymethyl)pyrimidine + 5'-Deoxyadenosine + L-Methionine + Formate + CO (R03472, EC 4.1.99.17). Catalysed by phosphomethylpyrimidine synthase: thiC (XDD1_3615).
(7) 4-Amino-2-methyl-5-(phosphooxymethyl)pyrimidine => 4-Amino-5-hydroxymethyl-2-methylpyrimidine diphosphate. ATP + 4-Amino-2-methyl-5-(phosphooxymethyl)pyrimidine <=> ADP + 4-Amino-5-hydroxymethyl-2-methylpyrimidine diphosphate (R04509, EC 2.7.4.7). Catalysed by hydroxymethylpyrimidine/phosphomethylpyrimidine kinase: thiD (XDD1_2463).
(8) 4-Amino-5-hydroxymethyl-2-methylpyrimidine diphosphate + 2-(2-Carboxy-4-methylthiazol-5-yl)ethyl phosphate => Thiamin monophosphate. 4-Amino-5-hydroxymethyl-2-methylpyrimidine diphosphate + 2-(2-Carboxy-4-methylthiazol-5-yl)ethyl phosphate <=> Thiamin monophosphate + Diphosphate + CO2 (R10712, EC 2.5.1.3). Catalysed by thiamine-phosphate pyrophosphorylase: thiE (XDD1_3616).
(9) Thiamin monophosphate => Thiamin diphosphate. ATP + Thiamin monophosphate <=> ADP + Thiamin diphosphate (R00617, EC 2.7.4.16). Catalysed by thiamine-monophosphate kinase: thiL (XDD1_0841).

## Siroheme biosynthesis, glutamyl-tRNA => siroheme (module M00846, complete in this genome)
(1) L-Glutamyl-tRNA(Glu) => (S)-4-Amino-5-oxopentanoate. Reaction R04109 (hemA), as in step 2 of module M00121.
(2) (S)-4-Amino-5-oxopentanoate => 5-Aminolevulinate. Reaction R02272 (hemL), as in step 3 of module M00121.
(3) 5-Aminolevulinate => Porphobilinogen. Reaction R00036 (hemB), as in step 4 of module M00121.
(4) Porphobilinogen => Hydroxymethylbilane. Reaction R00084 (hemC), as in step 5 of module M00121.
(5) Hydroxymethylbilane => Uroporphyrinogen III. Reaction R03165 (hemD), as in step 6 of module M00121.
